Omega-6 fatty acid metabolism in Homo sapiens
Subsystem of model_modified (SysBioChalmers/EnzymeConstrained_humanModels), a genome-scale metabolic model of Homo sapiens. It holds 38 reactions and 38 genes.

- H+ + linoleoyl-CoA + NADPH + O2 => gamma-linolenoyl-CoA + 2 H2O + NADP+ in the cytosol. Linoleoyl Coenzyme A, Ferrocytochrome B5:Oxygen Oxidoreductase (6, 7 Cis-Dehydrogenating) (EC 1.14.19.3), encoded by FADS2 or FADS1 or FADS3.
- gamma-linolenoyl-CoA + H+ + malonyl-CoA => 3-oxo-dihomo-gamma-linolenoyl-CoA + CO2 + CoA in the cytosol. HMR_2371 (EC 2.3.1.199), encoded by ELOVL5 or ELOVL1 or ELOVL4 or ELOVL3 or ELOVL7 or ELOVL6 or ELOVL2. PMID 10970790.
- 3-oxo-dihomo-gamma-linolenoyl-CoA + H+ + NADPH => 3(S)-hydroxy-dihomo-gamma-linolenoyl-CoA + NADP+ in the cytosol. HMR 2374, no gene assigned.
- 3(S)-hydroxy-dihomo-gamma-linolenoyl-CoA => H2O + trans-2-cis,cis,cis-8,11,14-eicosatetraenoyl-CoA in the cytosol. HMR 2376, no gene assigned.
- H+ + NADPH + trans-2-cis,cis,cis-8,11,14-eicosatetraenoyl-CoA => dihomo-gamma-linolenoyl-CoA + NADP+ in the cytosol. HMR_2378 (EC 1.3.1.93), encoded by TECR or TECRL. PMID 10970790.
- dihomo-gamma-linolenoyl-CoA + H+ + NADPH + O2 => arachidonyl-CoA + 2 H2O + NADP+ in the cytosol. HMR 2380 (EC 1.14.19.-), encoded by FADS2 or FADS1 or FADS3.
- arachidonyl-CoA + H+ + malonyl-CoA => 3-oxo-docosa-7,10,13,16-all-cis-tetraenoyl-CoA + CO2 + CoA in the cytosol. HMR_2383 (EC 2.3.1.199), encoded by ELOVL5 or ELOVL1 or ELOVL4 or ELOVL3 or ELOVL7 or ELOVL6 or ELOVL2. PMID 10970790.
- 3-oxo-docosa-7,10,13,16-all-cis-tetraenoyl-CoA + H+ + NADPH => 3(S)-hydroxy-docosa-7,10,13,16-all-cis-tetraenoyl-CoA + NADP+ in the cytosol. HMR_2387 (EC 1.1.1.330), encoded by HSD17B12. PMID 10970790.
- 3(S)-hydroxy-docosa-7,10,13,16-all-cis-tetraenoyl-CoA => (2E,7Z,10Z,13Z,16Z)-docosapentaenoyl-CoA + H2O in the cytosol. HMR_2389 (EC 4.2.1.134), encoded by HACD3 or HIGD2A or HACD1 or HACD4 or HACD2. PMID 10970790.
- dihomo-gamma-linolenoyl-CoA + H+ + malonyl-CoA => 3-oxo-docosa-cis,cis,cis-10,13,16-trienoyl-CoA + CO2 + CoA in the cytosol. HMR_2415 (EC 2.3.1.199), encoded by ELOVL5 or ELOVL1 or ELOVL4 or ELOVL3 or ELOVL7 or ELOVL6 or ELOVL2. PMID 10970790.
- 3-oxo-docosa-cis,cis,cis-10,13,16-trienoyl-CoA + H+ + NADPH => 3(S)-hydroxy-10,13,16-all-cis-docosatrienoyl-CoA + NADP+ in the cytosol. HMR_2417 (EC 1.1.1.330), encoded by HSD17B12. PMID 10970790.
- 3(S)-hydroxy-10,13,16-all-cis-docosatrienoyl-CoA => H2O + trans,cis,cis,cis-2,10,13,16-docosatetraenoyl-CoA in the cytosol. HMR_2419 (EC 4.2.1.134), encoded by HACD3 or HIGD2A or HACD1 or HACD4 or HACD2. PMID 10970790.
- H+ + NADPH + trans,cis,cis,cis-2,10,13,16-docosatetraenoyl-CoA => 10,13,16-docosatrienoyl-CoA + NADP+ in the cytosol. HMR_2421 (EC 1.3.1.93), encoded by TECR or TECRL. PMID 10970790.
- (7Z,10Z,13Z,16Z)-docosatetraenoyl-CoA + H+ + malonyl-CoA => 3-oxo-tetracosa-9,12,15,18-all-cis-tetraenoyl-CoA + CO2 + CoA in the cytosol. Very-Long-Chain 3-Oxoacyl Coenzyme A Synthase (EC 2.3.1.199), encoded by ELOVL5 or ELOVL1 or ELOVL4 or ELOVL3 or ELOVL7 or ELOVL6 or ELOVL2.
- 3-oxo-tetracosa-9,12,15,18-all-cis-tetraenoyl-CoA + H+ + NADPH => 3(S)-hydroxy-tetracosa-12,15,18,21-all-cis-tetraenoyl-CoA + NADP+ in the cytosol. HMR_2397 (EC 1.1.1.330), encoded by HSD17B12. PMID 10970790.
- 3(S)-hydroxy-tetracosa-12,15,18,21-all-cis-tetraenoyl-CoA => 2-trans-9,12,15,18-all-cis-tetracosapentaenoyl-CoA + H2O in the cytosol. HMR_2399 (EC 4.2.1.134), encoded by HACD3 or HIGD2A or HACD1 or HACD4 or HACD2. PMID 10970790.
- 2-trans-9,12,15,18-all-cis-tetracosapentaenoyl-CoA + H+ + NADPH => (9Z,12Z,15Z,18Z)-tetracosatetraenoyl-CoA + NADP+ in the cytosol. HMR_2401 (EC 1.3.1.93), encoded by TECR or TECRL. PMID 10970790.
- (9Z,12Z,15Z,18Z)-tetracosatetraenoyl-CoA + H+ + NADPH + O2 => (6Z,9Z,12Z,15Z,18Z)-tetracosapentaenoyl-CoA + 2 H2O + NADP+ in the cytosol. HMR 2403, no gene assigned.
- (6Z,9Z,12Z,15Z,18Z)-tetracosapentaenoyl-CoA + O2 => H2O2 + trans-2-all-cis-6,9,12,15,18-tetracosahexaenoyl-CoA in the peroxisome. HMR_2408 (EC 1.3.3.6), encoded by ACOX3 or ACOX1. PMID 11734209.
- H2O + trans-2-all-cis-6,9,12,15,18-tetracosahexaenoyl-CoA => 3(S)-hydroxy-tetracosa-6,9,12,15,18-all-cis-pentaenoyl-CoA in the peroxisome. HMR_2409 (EC 4.2.1.17), encoded by HADHA or EHHADH or ECI1 or ECI2. PMID 11734209.
- 3(S)-hydroxy-tetracosa-6,9,12,15,18-all-cis-pentaenoyl-CoA + NAD+ => 3-oxo-all-cis-6,9,12,15,18-tetracosapentaenoyl-CoA + H+ + NADH in the peroxisome. HMR_2410 (EC 1.1.1.35, 1.1.1.211), encoded by ACAA1 or EHHADH or HSD17B4. PMID 11734209.
- 3-oxo-all-cis-6,9,12,15,18-tetracosapentaenoyl-CoA + CoA => (4Z,7Z,10Z,13Z,16Z)-docosapentaenoyl-CoA + acetyl-CoA in the peroxisome. HMR_2411 (EC 2.3.1.16), encoded by ACAA1 or MYO5B. PMID 11734209.
- H+ + linoleoyl-CoA + malonyl-CoA => 3-oxoeicosa-cis,cis-11,14-dienoyl-CoA + CO2 + CoA in the cytosol. HMR_2423 (EC 2.3.1.199), encoded by ELOVL5 or ELOVL1 or ELOVL4 or ELOVL3 or ELOVL7 or ELOVL6 or ELOVL2. PMID 10970790.
- 3-oxoeicosa-cis,cis-11,14-dienoyl-CoA + H+ + NADPH => (3S)-hydroxy-eicosa-cis,cis-11,14-dienoyl-CoA + NADP+ in the cytosol. HMR_2426 (EC 1.1.1.330), encoded by HSD17B12. PMID 10970790.
- (3S)-hydroxy-eicosa-cis,cis-11,14-dienoyl-CoA => H2O + trans,cis,cis-2,11,14-eicosatrienoyl-CoA in the cytosol. HMR_2428 (EC 4.2.1.134), encoded by HACD3 or HIGD2A or HACD1 or HACD4 or HACD2. PMID 10970790.
- H+ + NADPH + trans,cis,cis-2,11,14-eicosatrienoyl-CoA => (11Z,14Z)-eicosadienoyl-CoA + NADP+ in the cytosol. HMR_2430 (EC 1.3.1.93), encoded by TECR or TECRL. PMID 10970790.
- (11Z,14Z)-eicosadienoyl-CoA + H+ + malonyl-CoA => 3-oxodocasa-cis,cis-13,16-dienoyl-CoA + CO2 + CoA in the cytosol. Very-Long-Chain 3-Oxoacyl Coenzyme A Synthase (EC 2.3.1.199), encoded by ELOVL5 or ELOVL1 or ELOVL4 or ELOVL3 or ELOVL7 or ELOVL6 or ELOVL2. PMID 10970790.
- 3-oxodocasa-cis,cis-13,16-dienoyl-CoA + H+ + NADPH => (3S)-hydroxy-docasa-cis,cis-13,16-dienoyl-CoA + NADP+ in the cytosol. Very-Long-Chain 3-Oxoacyl Coenzyme A Reductase (EC 1.1.1.330), encoded by HSD17B12. PMID 10970790.
- (3S)-hydroxy-docasa-cis,cis-13,16-dienoyl-CoA => H2O + trans,cis,cis-2,13,16-docasatrienoyl-CoA in the cytosol. Very-Long-Chain (3R)-3-Hydroxyacyl Coenzyme A Dehydratase (EC 4.2.1.134), encoded by HACD3 or HIGD2A or HACD1 or HACD4 or HACD2. PMID 10970790.
- H+ + NADPH + trans,cis,cis-2,13,16-docasatrienoyl-CoA => (13Z,16Z)-docosadienoyl-CoA + NADP+ in the cytosol. Very-Long-Chain Enoyl Coenzyme A Reductase (EC 1.3.1.93), encoded by TECR or TECRL. PMID 10970790.
- FAD + gamma-linolenoyl-CoA => (2E,6Z,9Z,12Z)-octadecatetraenoyl-CoA + FADH2 in the mitochondria. Medium-Chain Acyl Coenzyme A Dehydrogenase (EC 1.3.8.7, 1.3.8.8, 1.3.8.9, 1.3.99.-), encoded by ACADVL or ACADL or ACADM or ACAD9. PMID 10407780, 7775433.
- (2E,6Z,9Z,12Z)-octadecatetraenoyl-CoA + H2O => 3(S)-hydroxy-(6Z,9Z,12Z)-octadecatrienoyl-CoA in the mitochondria. Enoyl Coenzyme A Hydratase (EC 4.2.1.17), encoded by HADHA or EHHADH or ECHS1. PMID 10407780, 7775433.
- 3(S)-hydroxy-(6Z,9Z,12Z)-octadecatrienoyl-CoA + NAD+ <=> 3-oxo-(6Z,9Z,12Z)-octadecatrienoyl-CoA + H+ + NADH in the mitochondria. 3-Hydroxyacyl Coenzyme A Dehydrogenase (EC 1.1.1.35, 1.1.1.211), encoded by HSD17B10 or HADHA or HADH. PMID 10407780, 7775433.
- (4Z,7Z,10Z)-hexadecatrienoyl-CoA + acetyl-CoA <=> 3-oxo-(6Z,9Z,12Z)-octadecatrienoyl-CoA + CoA in the mitochondria. Acetyl Coenzyme A C-Acyltransferase (EC 2.3.1.16, 1.1.1.211), encoded by HADHA or HADHB or ACAA2. PMID 10407780, 7775433.
- (4Z,7Z,10Z)-hexadecatrienoyl-CoA + O2 => (2E,4Z,7Z,10Z)-hexadecatetraenoyl-CoA + H2O2 in the mitochondria. Medium-Chain Acyl Coenzyme A Dehydrogenase (EC 1.3.8.7, 1.3.8.8, 1.3.8.9, 1.3.99.-), encoded by ACADVL or ACADL or ACADM or ACAD9. PMID 10407780, 7775433.
- (2E,4Z,7Z,10Z)-hexadecatetraenoyl-CoA + H+ + NADPH <=> (3Z,7Z,10Z)-hexadecatrienoyl-CoA + NADP+ in the mitochondria. 2, 4-Dienoyl Coenzyme A Reductase (NADPH) (EC 1.3.1.34), encoded by DECR1 or DECR2. PMID 10407780, 7775433.
- (3Z,7Z,10Z)-hexadecatrienoyl-CoA => trans,cis,cis-2,7,10-hexadecatrienoyl-CoA in the mitochondria. HMR_3458 (EC 5.3.3.8), encoded by ECI1 or ECI2. PMID 10407780, 7775433.
- (7Z,10Z,13Z,16Z)-docosatetraenoyl-CoA + H+ + NADPH + O2 => (4Z,7Z,10Z,13Z,16Z)-docosapentaenoyl-CoA + 2 H2O + NADP+ in the cytosol. HMR 2393, no gene assigned.